Organism: Homo sapiens

Pathways:
Cardiolipin Biosynthesis CL(i-12:0/a-21:0/i-12:0/a-21:0) (SMP50525); Cardiolipin Biosynthesis CL(i-12:0/a-21:0/i-12:0/a-25:0) (SMP50526); Cardiolipin Biosynthesis CL(i-12:0/a-21:0/i-12:0/i-12:0) (SMP50527); Cardiolipin Biosynthesis CL(i-12:0/a-21:0/i-12:0/i-13:0) (SMP50528); Cardiolipin Biosynthesis CL(i-12:0/a-21:0/i-12:0/i-14:0) (SMP50529); Cardiolipin Biosynthesis CL(i-12:0/a-21:0/i-12:0/i-15:0) (SMP50530); Cardiolipin Biosynthesis CL(i-12:0/a-21:0/i-12:0/i-16:0) (SMP50531); Cardiolipin Biosynthesis CL(i-12:0/a-21:0/i-12:0/i-17:0) (SMP50532); Cardiolipin Biosynthesis CL(i-12:0/a-21:0/i-12:0/i-18:0) (SMP50533); Cardiolipin Biosynthesis CL(i-12:0/a-21:0/i-12:0/i-19:0) (SMP50534); Cardiolipin Biosynthesis CL(i-12:0/a-21:0/i-12:0/i-20:0) (SMP50535); Cardiolipin Biosynthesis CL(i-12:0/a-21:0/i-12:0/i-21:0) (SMP50536); Cardiolipin Biosynthesis CL(i-12:0/a-21:0/i-12:0/i-22:0) (SMP50537); Cardiolipin Biosynthesis CL(i-12:0/a-21:0/i-12:0/i-24:0) (SMP50538); Cardiolipin Biosynthesis CL(i-12:0/a-21:0/i-13:0/18:2(9Z,11Z)) (SMP50539); Cardiolipin Biosynthesis CL(i-12:0/a-21:0/i-13:0/a-13:0) (SMP50540); Cardiolipin Biosynthesis CL(i-12:0/a-21:0/i-13:0/a-15:0) (SMP50541); Cardiolipin Biosynthesis CL(i-12:0/a-21:0/i-13:0/a-17:0) (SMP50542); Cardiolipin Biosynthesis CL(i-12:0/a-21:0/i-13:0/a-21:0) (SMP50543); Cardiolipin Biosynthesis CL(i-12:0/a-21:0/i-13:0/a-25:0) (SMP50544); Cardiolipin Biosynthesis CL(i-12:0/a-21:0/i-13:0/i-12:0) (SMP50545); Cardiolipin Biosynthesis CL(i-12:0/a-21:0/i-13:0/i-13:0) (SMP50546); Cardiolipin Biosynthesis CL(i-12:0/a-21:0/i-13:0/i-14:0) (SMP50547); Cardiolipin Biosynthesis CL(i-12:0/a-21:0/i-13:0/i-15:0) (SMP50548); Cardiolipin Biosynthesis CL(i-12:0/a-21:0/i-13:0/i-16:0) (SMP50549); Cardiolipin Biosynthesis CL(i-12:0/a-21:0/i-13:0/i-17:0) (SMP50550); Cardiolipin Biosynthesis CL(i-12:0/a-21:0/i-13:0/i-18:0) (SMP50551); Cardiolipin Biosynthesis CL(i-12:0/a-21:0/i-13:0/i-19:0) (SMP50552); Cardiolipin Biosynthesis CL(i-12:0/a-21:0/i-13:0/i-20:0) (SMP50553); Cardiolipin Biosynthesis CL(i-12:0/a-21:0/i-13:0/i-21:0) (SMP50554); Cardiolipin Biosynthesis CL(i-12:0/a-21:0/i-13:0/i-22:0) (SMP50555); Cardiolipin Biosynthesis CL(i-12:0/a-21:0/i-13:0/i-24:0) (SMP50556); Cardiolipin Biosynthesis CL(i-12:0/a-21:0/i-14:0/18:2(9Z,11Z)) (SMP50557); Cardiolipin Biosynthesis CL(i-12:0/a-21:0/i-14:0/a-13:0) (SMP50558); Cardiolipin Biosynthesis CL(i-12:0/a-21:0/i-14:0/a-15:0) (SMP50559); Cardiolipin Biosynthesis CL(i-12:0/a-21:0/i-14:0/a-17:0) (SMP50560); Cardiolipin Biosynthesis CL(i-12:0/a-21:0/i-14:0/a-21:0) (SMP50561); Cardiolipin Biosynthesis CL(i-12:0/a-21:0/i-14:0/a-25:0) (SMP50562); Cardiolipin Biosynthesis CL(i-12:0/a-21:0/i-14:0/i-12:0) (SMP50563); Cardiolipin Biosynthesis CL(i-12:0/a-21:0/i-14:0/i-13:0) (SMP50564); Cardiolipin Biosynthesis CL(i-12:0/a-21:0/i-14:0/i-14:0) (SMP50565); Cardiolipin Biosynthesis CL(i-12:0/a-21:0/i-14:0/i-15:0) (SMP50566); Cardiolipin Biosynthesis CL(i-12:0/a-21:0/i-14:0/i-16:0) (SMP50567); Cardiolipin Biosynthesis CL(i-12:0/a-21:0/i-14:0/i-17:0) (SMP50568); Cardiolipin Biosynthesis CL(i-12:0/a-21:0/i-14:0/i-18:0) (SMP50569); Cardiolipin Biosynthesis CL(i-12:0/a-21:0/i-14:0/i-19:0) (SMP50570); Cardiolipin Biosynthesis CL(i-12:0/a-21:0/i-14:0/i-20:0) (SMP50571); Cardiolipin Biosynthesis CL(i-12:0/a-21:0/i-14:0/i-21:0) (SMP50572); Cardiolipin Biosynthesis CL(i-12:0/a-21:0/i-14:0/i-22:0) (SMP50573); Cardiolipin Biosynthesis CL(i-12:0/a-21:0/i-14:0/i-24:0) (SMP50574); Cardiolipin Biosynthesis CL(i-12:0/a-21:0/i-15:0/18:2(9Z,11Z)) (SMP50575); Cardiolipin Biosynthesis CL(i-12:0/a-21:0/i-15:0/a-13:0) (SMP50576); Cardiolipin Biosynthesis CL(i-12:0/a-21:0/i-15:0/a-15:0) (SMP50577); Cardiolipin Biosynthesis CL(i-12:0/a-21:0/i-15:0/a-17:0) (SMP50578); Cardiolipin Biosynthesis CL(i-12:0/a-21:0/i-15:0/a-21:0) (SMP50579); Cardiolipin Biosynthesis CL(i-12:0/a-21:0/i-15:0/a-25:0) (SMP50580); Cardiolipin Biosynthesis CL(i-12:0/a-21:0/i-15:0/i-12:0) (SMP50581); Cardiolipin Biosynthesis CL(i-12:0/a-21:0/i-15:0/i-13:0) (SMP50582); Cardiolipin Biosynthesis CL(i-12:0/a-21:0/i-15:0/i-14:0) (SMP50583); Cardiolipin Biosynthesis CL(i-12:0/a-21:0/i-15:0/i-15:0) (SMP50584); Cardiolipin Biosynthesis CL(i-12:0/a-21:0/i-15:0/i-16:0) (SMP50585); Cardiolipin Biosynthesis CL(i-12:0/a-21:0/i-15:0/i-17:0) (SMP50586); Cardiolipin Biosynthesis CL(i-12:0/a-21:0/i-15:0/i-18:0) (SMP50587); Cardiolipin Biosynthesis CL(i-12:0/a-21:0/i-15:0/i-19:0) (SMP50588); Cardiolipin Biosynthesis CL(i-12:0/a-21:0/i-15:0/i-20:0) (SMP50589); Cardiolipin Biosynthesis CL(i-12:0/a-21:0/i-15:0/i-21:0) (SMP50590); Cardiolipin Biosynthesis CL(i-12:0/a-21:0/i-15:0/i-22:0) (SMP50591); Cardiolipin Biosynthesis CL(i-12:0/a-21:0/i-15:0/i-24:0) (SMP50592); Cardiolipin Biosynthesis CL(i-12:0/a-21:0/i-16:0/18:2(9Z,11Z)) (SMP50593); Cardiolipin Biosynthesis CL(i-12:0/a-21:0/i-16:0/a-13:0) (SMP50594); Cardiolipin Biosynthesis CL(i-12:0/a-21:0/i-16:0/a-15:0) (SMP50595); Cardiolipin Biosynthesis CL(i-12:0/a-21:0/i-16:0/a-17:0) (SMP50596); Cardiolipin Biosynthesis CL(i-12:0/a-21:0/i-16:0/a-21:0) (SMP50597); Cardiolipin Biosynthesis CL(i-12:0/a-21:0/i-16:0/a-25:0) (SMP50598); Cardiolipin Biosynthesis CL(i-12:0/a-21:0/i-16:0/i-12:0) (SMP50599); Cardiolipin Biosynthesis CL(i-12:0/a-21:0/i-16:0/i-13:0) (SMP50600); Cardiolipin Biosynthesis CL(i-12:0/a-21:0/i-16:0/i-14:0) (SMP50601); Cardiolipin Biosynthesis CL(i-12:0/a-21:0/i-16:0/i-15:0) (SMP50602); Cardiolipin Biosynthesis CL(i-12:0/a-21:0/i-16:0/i-16:0) (SMP50603); Cardiolipin Biosynthesis CL(i-12:0/a-21:0/i-16:0/i-17:0) (SMP50604); Cardiolipin Biosynthesis CL(i-12:0/a-21:0/i-16:0/i-18:0) (SMP50605); Cardiolipin Biosynthesis CL(i-12:0/a-21:0/i-16:0/i-19:0) (SMP50606); Cardiolipin Biosynthesis CL(i-12:0/a-21:0/i-16:0/i-20:0) (SMP50607); Cardiolipin Biosynthesis CL(i-12:0/a-21:0/i-16:0/i-21:0) (SMP50608); Cardiolipin Biosynthesis CL(i-12:0/a-21:0/i-16:0/i-22:0) (SMP50609); Cardiolipin Biosynthesis CL(i-12:0/a-21:0/i-16:0/i-24:0) (SMP50610); Cardiolipin Biosynthesis CL(i-12:0/a-21:0/i-17:0/18:2(9Z,11Z)) (SMP50611); Cardiolipin Biosynthesis CL(i-12:0/a-21:0/i-17:0/a-13:0) (SMP50612); Cardiolipin Biosynthesis CL(i-12:0/a-21:0/i-17:0/a-15:0) (SMP50613); Cardiolipin Biosynthesis CL(i-12:0/a-21:0/i-17:0/a-17:0) (SMP50614); Cardiolipin Biosynthesis CL(i-12:0/a-21:0/i-17:0/a-21:0) (SMP50615); Cardiolipin Biosynthesis CL(i-12:0/a-21:0/i-17:0/a-25:0) (SMP50616); Cardiolipin Biosynthesis CL(i-12:0/a-21:0/i-17:0/i-12:0) (SMP50617); Cardiolipin Biosynthesis CL(i-12:0/a-21:0/i-17:0/i-13:0) (SMP50618); Cardiolipin Biosynthesis CL(i-12:0/a-21:0/i-17:0/i-14:0) (SMP50619); Cardiolipin Biosynthesis CL(i-12:0/a-21:0/i-17:0/i-15:0) (SMP50620); Cardiolipin Biosynthesis CL(i-12:0/a-21:0/i-17:0/i-16:0) (SMP50621); Cardiolipin Biosynthesis CL(i-12:0/a-21:0/i-17:0/i-17:0) (SMP50622); Cardiolipin Biosynthesis CL(i-12:0/a-21:0/i-17:0/i-18:0) (SMP50623); Cardiolipin Biosynthesis CL(i-12:0/a-21:0/i-17:0/i-19:0) (SMP50624); Cardiolipin Biosynthesis CL(i-12:0/a-21:0/i-17:0/i-20:0) (SMP50625); Cardiolipin Biosynthesis CL(i-12:0/a-21:0/i-17:0/i-21:0) (SMP50626); Cardiolipin Biosynthesis CL(i-12:0/a-21:0/i-17:0/i-22:0) (SMP50627); Cardiolipin Biosynthesis CL(i-12:0/a-21:0/i-17:0/i-24:0) (SMP50628); Cardiolipin Biosynthesis CL(i-12:0/a-21:0/i-18:0/18:2(9Z,11Z)) (SMP50629); Cardiolipin Biosynthesis CL(i-12:0/a-21:0/i-18:0/a-13:0) (SMP50630); Cardiolipin Biosynthesis CL(i-12:0/a-21:0/i-18:0/a-15:0) (SMP50631); Cardiolipin Biosynthesis CL(i-12:0/a-21:0/i-18:0/a-17:0) (SMP50632); Cardiolipin Biosynthesis CL(i-12:0/a-21:0/i-18:0/a-21:0) (SMP50633); Cardiolipin Biosynthesis CL(i-12:0/a-21:0/i-18:0/a-25:0) (SMP50634); Cardiolipin Biosynthesis CL(i-12:0/a-21:0/i-18:0/i-12:0) (SMP50635); Cardiolipin Biosynthesis CL(i-12:0/a-21:0/i-18:0/i-13:0) (SMP50636); Cardiolipin Biosynthesis CL(i-12:0/a-21:0/i-18:0/i-14:0) (SMP50637); Cardiolipin Biosynthesis CL(i-12:0/a-21:0/i-18:0/i-15:0) (SMP50638); Cardiolipin Biosynthesis CL(i-12:0/a-21:0/i-18:0/i-16:0) (SMP50639); Cardiolipin Biosynthesis CL(i-12:0/a-21:0/i-18:0/i-17:0) (SMP50640); Cardiolipin Biosynthesis CL(i-12:0/a-21:0/i-18:0/i-18:0) (SMP50641); Cardiolipin Biosynthesis CL(i-12:0/a-21:0/i-18:0/i-19:0) (SMP50642); Cardiolipin Biosynthesis CL(i-12:0/a-21:0/i-18:0/i-20:0) (SMP50643); Cardiolipin Biosynthesis CL(i-12:0/a-21:0/i-18:0/i-21:0) (SMP50644); Cardiolipin Biosynthesis CL(i-12:0/a-21:0/i-18:0/i-22:0) (SMP50645); Cardiolipin Biosynthesis CL(i-12:0/a-21:0/i-18:0/i-24:0) (SMP50646); Cardiolipin Biosynthesis CL(i-12:0/a-21:0/i-19:0/18:2(9Z,11Z)) (SMP50647); Cardiolipin Biosynthesis CL(i-12:0/a-21:0/i-19:0/a-13:0) (SMP50648); Cardiolipin Biosynthesis CL(i-12:0/a-21:0/i-19:0/a-15:0) (SMP50649); Cardiolipin Biosynthesis CL(i-12:0/a-21:0/i-19:0/a-17:0) (SMP50650); Cardiolipin Biosynthesis CL(i-12:0/a-21:0/i-19:0/a-21:0) (SMP50651); Cardiolipin Biosynthesis CL(i-12:0/a-21:0/i-19:0/a-25:0) (SMP50652); Cardiolipin Biosynthesis CL(i-12:0/a-21:0/i-19:0/i-12:0) (SMP50653); Cardiolipin Biosynthesis CL(i-12:0/a-21:0/i-19:0/i-13:0) (SMP50654); Cardiolipin Biosynthesis CL(i-12:0/a-21:0/i-19:0/i-14:0) (SMP50655); Cardiolipin Biosynthesis CL(i-12:0/a-21:0/i-19:0/i-15:0) (SMP50656); Cardiolipin Biosynthesis CL(i-12:0/a-21:0/i-19:0/i-16:0) (SMP50657); Cardiolipin Biosynthesis CL(i-12:0/a-21:0/i-19:0/i-17:0) (SMP50658); Cardiolipin Biosynthesis CL(i-12:0/a-21:0/i-19:0/i-18:0) (SMP50659); Cardiolipin Biosynthesis CL(i-12:0/a-21:0/i-19:0/i-19:0) (SMP50660); Cardiolipin Biosynthesis CL(i-12:0/a-21:0/i-19:0/i-20:0) (SMP50661); Cardiolipin Biosynthesis CL(i-12:0/a-21:0/i-19:0/i-21:0) (SMP50662); Cardiolipin Biosynthesis CL(i-12:0/a-21:0/i-19:0/i-22:0) (SMP50663); Cardiolipin Biosynthesis CL(i-12:0/a-21:0/i-19:0/i-24:0) (SMP50664); Cardiolipin Biosynthesis CL(i-12:0/a-21:0/i-20:0/18:2(9Z,11Z)) (SMP50665); Cardiolipin Biosynthesis CL(i-12:0/a-21:0/i-20:0/a-13:0) (SMP50666); Cardiolipin Biosynthesis CL(i-12:0/a-21:0/i-20:0/a-15:0) (SMP50667); Cardiolipin Biosynthesis CL(i-12:0/a-21:0/i-20:0/a-17:0) (SMP50668); Cardiolipin Biosynthesis CL(i-12:0/a-21:0/i-20:0/a-21:0) (SMP50669); Cardiolipin Biosynthesis CL(i-12:0/a-21:0/i-20:0/a-25:0) (SMP50670); Cardiolipin Biosynthesis CL(i-12:0/a-21:0/i-20:0/i-12:0) (SMP50671); Cardiolipin Biosynthesis CL(i-12:0/a-21:0/i-20:0/i-13:0) (SMP50672); Cardiolipin Biosynthesis CL(i-12:0/a-21:0/i-20:0/i-14:0) (SMP50673); Cardiolipin Biosynthesis CL(i-12:0/a-21:0/i-20:0/i-15:0) (SMP50674); Cardiolipin Biosynthesis CL(i-12:0/a-21:0/i-20:0/i-16:0) (SMP50675); Cardiolipin Biosynthesis CL(i-12:0/a-21:0/i-20:0/i-17:0) (SMP50676); Cardiolipin Biosynthesis CL(i-12:0/a-21:0/i-20:0/i-18:0) (SMP50677); Cardiolipin Biosynthesis CL(i-12:0/a-21:0/i-20:0/i-19:0) (SMP50678); Cardiolipin Biosynthesis CL(i-12:0/a-21:0/i-20:0/i-20:0) (SMP50679); Cardiolipin Biosynthesis CL(i-12:0/a-21:0/i-20:0/i-21:0) (SMP50680); Cardiolipin Biosynthesis CL(i-12:0/a-21:0/i-20:0/i-22:0) (SMP50681); Cardiolipin Biosynthesis CL(i-12:0/a-21:0/i-20:0/i-24:0) (SMP50682); Cardiolipin Biosynthesis CL(i-12:0/a-21:0/i-21:0/18:2(9Z,11Z)) (SMP50683); Cardiolipin Biosynthesis CL(i-12:0/a-21:0/i-21:0/a-13:0) (SMP50684); Cardiolipin Biosynthesis CL(i-12:0/a-21:0/i-21:0/a-15:0) (SMP50685); Cardiolipin Biosynthesis CL(i-12:0/a-21:0/i-21:0/a-17:0) (SMP50686); Cardiolipin Biosynthesis CL(i-12:0/a-21:0/i-21:0/a-21:0) (SMP50687); Cardiolipin Biosynthesis CL(i-12:0/a-21:0/i-21:0/a-25:0) (SMP50688); Cardiolipin Biosynthesis CL(i-12:0/a-21:0/i-21:0/i-12:0) (SMP50689); Cardiolipin Biosynthesis CL(i-12:0/a-21:0/i-21:0/i-13:0) (SMP50690); Cardiolipin Biosynthesis CL(i-12:0/a-21:0/i-21:0/i-14:0) (SMP50691); Cardiolipin Biosynthesis CL(i-12:0/a-21:0/i-21:0/i-15:0) (SMP50692); Cardiolipin Biosynthesis CL(i-12:0/a-21:0/i-21:0/i-16:0) (SMP50693); Cardiolipin Biosynthesis CL(i-12:0/a-21:0/i-21:0/i-17:0) (SMP50694); Cardiolipin Biosynthesis CL(i-12:0/a-21:0/i-21:0/i-18:0) (SMP50695); Cardiolipin Biosynthesis CL(i-12:0/a-21:0/i-21:0/i-19:0) (SMP50696); Cardiolipin Biosynthesis CL(i-12:0/a-21:0/i-21:0/i-20:0) (SMP50697); Cardiolipin Biosynthesis CL(i-12:0/a-21:0/i-21:0/i-21:0) (SMP50698); Cardiolipin Biosynthesis CL(i-12:0/a-21:0/i-21:0/i-22:0) (SMP50699); Cardiolipin Biosynthesis CL(i-12:0/a-21:0/i-21:0/i-24:0) (SMP50700); Cardiolipin Biosynthesis CL(i-12:0/a-21:0/i-22:0/18:2(9Z,11Z)) (SMP50701); Cardiolipin Biosynthesis CL(i-12:0/a-21:0/i-22:0/a-13:0) (SMP50702); Cardiolipin Biosynthesis CL(i-12:0/a-21:0/i-22:0/a-15:0) (SMP50703); Cardiolipin Biosynthesis CL(i-12:0/a-21:0/i-22:0/a-17:0) (SMP50704); Cardiolipin Biosynthesis CL(i-12:0/a-21:0/i-22:0/a-21:0) (SMP50705); Cardiolipin Biosynthesis CL(i-12:0/a-21:0/i-22:0/a-25:0) (SMP50706); Cardiolipin Biosynthesis CL(i-12:0/a-21:0/i-22:0/i-12:0) (SMP50707); Cardiolipin Biosynthesis CL(i-12:0/a-21:0/i-22:0/i-13:0) (SMP50708); Cardiolipin Biosynthesis CL(i-12:0/a-21:0/i-22:0/i-14:0) (SMP50709); Cardiolipin Biosynthesis CL(i-12:0/a-21:0/i-22:0/i-15:0) (SMP50710); Cardiolipin Biosynthesis CL(i-12:0/a-21:0/i-22:0/i-16:0) (SMP50711); Cardiolipin Biosynthesis CL(i-12:0/a-21:0/i-22:0/i-17:0) (SMP50712); Cardiolipin Biosynthesis CL(i-12:0/a-21:0/i-22:0/i-18:0) (SMP50713); Cardiolipin Biosynthesis CL(i-12:0/a-21:0/i-22:0/i-19:0) (SMP50714); Cardiolipin Biosynthesis CL(i-12:0/a-21:0/i-22:0/i-20:0) (SMP50715); Cardiolipin Biosynthesis CL(i-12:0/a-21:0/i-22:0/i-21:0) (SMP50716); Cardiolipin Biosynthesis CL(i-12:0/a-21:0/i-22:0/i-22:0) (SMP50717); Cardiolipin Biosynthesis CL(i-12:0/a-21:0/i-22:0/i-24:0) (SMP50718); Cardiolipin Biosynthesis CL(i-12:0/a-21:0/i-24:0/18:2(9Z,11Z)) (SMP50719); Cardiolipin Biosynthesis CL(i-12:0/a-21:0/i-24:0/a-13:0) (SMP50720); Cardiolipin Biosynthesis CL(i-12:0/a-21:0/i-24:0/a-15:0) (SMP50721); Cardiolipin Biosynthesis CL(i-12:0/a-21:0/i-24:0/a-17:0) (SMP50722); Cardiolipin Biosynthesis CL(i-12:0/a-21:0/i-24:0/a-21:0) (SMP50723); Cardiolipin Biosynthesis CL(i-12:0/a-21:0/i-24:0/a-25:0) (SMP50724); Cardiolipin Biosynthesis CL(i-12:0/a-21:0/i-24:0/i-12:0) (SMP50725); Cardiolipin Biosynthesis CL(i-12:0/a-21:0/i-24:0/i-13:0) (SMP50726); Cardiolipin Biosynthesis CL(i-12:0/a-21:0/i-24:0/i-14:0) (SMP50727); Cardiolipin Biosynthesis CL(i-12:0/a-21:0/i-24:0/i-15:0) (SMP50728); Cardiolipin Biosynthesis CL(i-12:0/a-21:0/i-24:0/i-16:0) (SMP50729); Cardiolipin Biosynthesis CL(i-12:0/a-21:0/i-24:0/i-17:0) (SMP50730); Cardiolipin Biosynthesis CL(i-12:0/a-21:0/i-24:0/i-18:0) (SMP50731); Cardiolipin Biosynthesis CL(i-12:0/a-21:0/i-24:0/i-19:0) (SMP50732); Cardiolipin Biosynthesis CL(i-12:0/a-21:0/i-24:0/i-20:0) (SMP50733); Cardiolipin Biosynthesis CL(i-12:0/a-21:0/i-24:0/i-21:0) (SMP50734); Cardiolipin Biosynthesis CL(i-12:0/a-21:0/i-24:0/i-22:0) (SMP50735); Cardiolipin Biosynthesis CL(i-12:0/a-21:0/i-24:0/i-24:0) (SMP50736); Cardiolipin Biosynthesis CL(i-12:0/a-25:0/18:2(9Z,11Z)/18:2(9Z,11Z)) (SMP50737); Cardiolipin Biosynthesis CL(i-12:0/a-25:0/18:2(9Z,11Z)/a-13:0) (SMP50738); Cardiolipin Biosynthesis CL(i-12:0/a-25:0/18:2(9Z,11Z)/a-15:0) (SMP50739); Cardiolipin Biosynthesis CL(i-12:0/a-25:0/18:2(9Z,11Z)/a-17:0) (SMP50740); Cardiolipin Biosynthesis CL(i-12:0/a-25:0/18:2(9Z,11Z)/a-21:0) (SMP50741); Cardiolipin Biosynthesis CL(i-12:0/a-25:0/18:2(9Z,11Z)/a-25:0) (SMP50742); Cardiolipin Biosynthesis CL(i-12:0/a-25:0/18:2(9Z,11Z)/i-12:0) (SMP50743); Cardiolipin Biosynthesis CL(i-12:0/a-25:0/18:2(9Z,11Z)/i-13:0) (SMP50744); Cardiolipin Biosynthesis CL(i-12:0/a-25:0/18:2(9Z,11Z)/i-14:0) (SMP50745); Cardiolipin Biosynthesis CL(i-12:0/a-25:0/18:2(9Z,11Z)/i-15:0) (SMP50746); Cardiolipin Biosynthesis CL(i-12:0/a-25:0/18:2(9Z,11Z)/i-16:0) (SMP50747); Cardiolipin Biosynthesis CL(i-12:0/a-25:0/18:2(9Z,11Z)/i-17:0) (SMP50748); Cardiolipin Biosynthesis CL(i-12:0/a-25:0/18:2(9Z,11Z)/i-18:0) (SMP50749); Cardiolipin Biosynthesis CL(i-12:0/a-25:0/18:2(9Z,11Z)/i-19:0) (SMP50750); Cardiolipin Biosynthesis CL(i-12:0/a-25:0/18:2(9Z,11Z)/i-20:0) (SMP50751); Cardiolipin Biosynthesis CL(i-12:0/a-25:0/18:2(9Z,11Z)/i-21:0) (SMP50752); Cardiolipin Biosynthesis CL(i-12:0/a-25:0/18:2(9Z,11Z)/i-22:0) (SMP50753); Cardiolipin Biosynthesis CL(i-12:0/a-25:0/18:2(9Z,11Z)/i-24:0) (SMP50754); Cardiolipin Biosynthesis CL(i-12:0/a-25:0/a-13:0/18:2(9Z,11Z)) (SMP50755); Cardiolipin Biosynthesis CL(i-12:0/a-25:0/a-13:0/a-13:0) (SMP50756); Cardiolipin Biosynthesis CL(i-12:0/a-25:0/a-13:0/a-15:0) (SMP50757); Cardiolipin Biosynthesis CL(i-12:0/a-25:0/a-13:0/a-17:0) (SMP50758); Cardiolipin Biosynthesis CL(i-12:0/a-25:0/a-13:0/a-21:0) (SMP50759); Cardiolipin Biosynthesis CL(i-12:0/a-25:0/a-13:0/a-25:0) (SMP50760); Cardiolipin Biosynthesis CL(i-12:0/a-25:0/a-13:0/i-12:0) (SMP50761); Cardiolipin Biosynthesis CL(i-12:0/a-25:0/a-13:0/i-13:0) (SMP50762); Cardiolipin Biosynthesis CL(i-12:0/a-25:0/a-13:0/i-14:0) (SMP50763); Cardiolipin Biosynthesis CL(i-12:0/a-25:0/a-13:0/i-15:0) (SMP50764); Cardiolipin Biosynthesis CL(i-12:0/a-25:0/a-13:0/i-16:0) (SMP50765); Cardiolipin Biosynthesis CL(i-12:0/a-25:0/a-13:0/i-17:0) (SMP50766); Cardiolipin Biosynthesis CL(i-12:0/a-25:0/a-13:0/i-18:0) (SMP50767); Cardiolipin Biosynthesis CL(i-12:0/a-25:0/a-13:0/i-19:0) (SMP50768); Cardiolipin Biosynthesis CL(i-12:0/a-25:0/a-13:0/i-20:0) (SMP50769); Cardiolipin Biosynthesis CL(i-12:0/a-25:0/a-13:0/i-21:0) (SMP50770); Cardiolipin Biosynthesis CL(i-12:0/a-25:0/a-13:0/i-22:0) (SMP50771); Cardiolipin Biosynthesis CL(i-12:0/a-25:0/a-13:0/i-24:0) (SMP50772); Cardiolipin Biosynthesis CL(i-12:0/a-25:0/a-15:0/18:2(9Z,11Z)) (SMP50773); Cardiolipin Biosynthesis CL(i-12:0/a-25:0/a-15:0/a-13:0) (SMP50774); Cardiolipin Biosynthesis CL(i-12:0/a-25:0/a-15:0/a-15:0) (SMP50775); Cardiolipin Biosynthesis CL(i-12:0/a-25:0/a-15:0/a-17:0) (SMP50776); Cardiolipin Biosynthesis CL(i-12:0/a-25:0/a-15:0/a-21:0) (SMP50777); Cardiolipin Biosynthesis CL(i-12:0/a-25:0/a-15:0/a-25:0) (SMP50778); Cardiolipin Biosynthesis CL(i-12:0/a-25:0/a-15:0/i-12:0) (SMP50779); Cardiolipin Biosynthesis CL(i-12:0/a-25:0/a-15:0/i-13:0) (SMP50780); Cardiolipin Biosynthesis CL(i-12:0/a-25:0/a-15:0/i-14:0) (SMP50781); Cardiolipin Biosynthesis CL(i-12:0/a-25:0/a-15:0/i-15:0) (SMP50782); Cardiolipin Biosynthesis CL(i-12:0/a-25:0/a-15:0/i-16:0) (SMP50783); Cardiolipin Biosynthesis CL(i-12:0/a-25:0/a-15:0/i-17:0) (SMP50784); Cardiolipin Biosynthesis CL(i-12:0/a-25:0/a-15:0/i-18:0) (SMP50785); Cardiolipin Biosynthesis CL(i-12:0/a-25:0/a-15:0/i-19:0) (SMP50786); Cardiolipin Biosynthesis CL(i-12:0/a-25:0/a-15:0/i-20:0) (SMP50787); Cardiolipin Biosynthesis CL(i-12:0/a-25:0/a-15:0/i-21:0) (SMP50788); Cardiolipin Biosynthesis CL(i-12:0/a-25:0/a-15:0/i-22:0) (SMP50789); Cardiolipin Biosynthesis CL(i-12:0/a-25:0/a-15:0/i-24:0) (SMP50790); Cardiolipin Biosynthesis CL(i-12:0/a-25:0/a-17:0/18:2(9Z,11Z)) (SMP50791); Cardiolipin Biosynthesis CL(i-12:0/a-25:0/a-17:0/a-13:0) (SMP50792); Cardiolipin Biosynthesis CL(i-12:0/a-25:0/a-17:0/a-15:0) (SMP50793); Cardiolipin Biosynthesis CL(i-12:0/a-25:0/a-17:0/a-17:0) (SMP50794); Cardiolipin Biosynthesis CL(i-12:0/a-25:0/a-17:0/a-21:0) (SMP50795); Cardiolipin Biosynthesis CL(i-12:0/a-25:0/a-17:0/a-25:0) (SMP50796); Cardiolipin Biosynthesis CL(i-12:0/a-25:0/a-17:0/i-12:0) (SMP50797); Cardiolipin Biosynthesis CL(i-12:0/a-25:0/a-17:0/i-13:0) (SMP50798); Cardiolipin Biosynthesis CL(i-12:0/a-25:0/a-17:0/i-14:0) (SMP50799); Cardiolipin Biosynthesis CL(i-12:0/a-25:0/a-17:0/i-15:0) (SMP50800); Cardiolipin Biosynthesis CL(i-12:0/a-25:0/a-17:0/i-16:0) (SMP50801); Cardiolipin Biosynthesis CL(i-12:0/a-25:0/a-17:0/i-17:0) (SMP50802); Cardiolipin Biosynthesis CL(i-12:0/a-25:0/a-17:0/i-18:0) (SMP50803); Cardiolipin Biosynthesis CL(i-12:0/a-25:0/a-17:0/i-19:0) (SMP50804); Cardiolipin Biosynthesis CL(i-12:0/a-25:0/a-17:0/i-20:0) (SMP50805); Cardiolipin Biosynthesis CL(i-12:0/a-25:0/a-17:0/i-21:0) (SMP50806); Cardiolipin Biosynthesis CL(i-12:0/a-25:0/a-17:0/i-22:0) (SMP50807); Cardiolipin Biosynthesis CL(i-12:0/a-25:0/a-17:0/i-24:0) (SMP50808); Cardiolipin Biosynthesis CL(i-12:0/a-25:0/a-21:0/18:2(9Z,11Z)) (SMP50809); Cardiolipin Biosynthesis CL(i-12:0/a-25:0/a-21:0/a-13:0) (SMP50810); Cardiolipin Biosynthesis CL(i-12:0/a-25:0/a-21:0/a-15:0) (SMP50811); Cardiolipin Biosynthesis CL(i-12:0/a-25:0/a-21:0/a-17:0) (SMP50812); Cardiolipin Biosynthesis CL(i-12:0/a-25:0/a-21:0/a-21:0) (SMP50813); Cardiolipin Biosynthesis CL(i-12:0/a-25:0/a-21:0/a-25:0) (SMP50814); Cardiolipin Biosynthesis CL(i-12:0/a-25:0/a-21:0/i-12:0) (SMP50815); Cardiolipin Biosynthesis CL(i-12:0/a-25:0/a-21:0/i-13:0) (SMP50816); Cardiolipin Biosynthesis CL(i-12:0/a-25:0/a-21:0/i-14:0) (SMP50817); Cardiolipin Biosynthesis CL(i-12:0/a-25:0/a-21:0/i-15:0) (SMP50818); Cardiolipin Biosynthesis CL(i-12:0/a-25:0/a-21:0/i-16:0) (SMP50819); Cardiolipin Biosynthesis CL(i-12:0/a-25:0/a-21:0/i-17:0) (SMP50820); Cardiolipin Biosynthesis CL(i-12:0/a-25:0/a-21:0/i-18:0) (SMP50821); Cardiolipin Biosynthesis CL(i-12:0/a-25:0/a-21:0/i-19:0) (SMP50822); Cardiolipin Biosynthesis CL(i-12:0/a-25:0/a-21:0/i-20:0) (SMP50823); Cardiolipin Biosynthesis CL(i-12:0/a-25:0/a-21:0/i-21:0) (SMP50824); Cardiolipin Biosynthesis CL(i-12:0/a-25:0/a-21:0/i-22:0) (SMP50825); Cardiolipin Biosynthesis CL(i-12:0/a-25:0/a-21:0/i-24:0) (SMP50826); Cardiolipin Biosynthesis CL(i-12:0/a-25:0/a-25:0/18:2(9Z,11Z)) (SMP50827); Cardiolipin Biosynthesis CL(i-12:0/a-25:0/a-25:0/a-13:0) (SMP50828); Cardiolipin Biosynthesis CL(i-12:0/a-25:0/a-25:0/a-15:0) (SMP50829); Cardiolipin Biosynthesis CL(i-12:0/a-25:0/a-25:0/a-17:0) (SMP50830); Cardiolipin Biosynthesis CL(i-12:0/a-25:0/a-25:0/a-21:0) (SMP50831); Cardiolipin Biosynthesis CL(i-12:0/a-25:0/a-25:0/a-25:0) (SMP50832); Cardiolipin Biosynthesis CL(i-12:0/a-25:0/a-25:0/i-12:0) (SMP50833); Cardiolipin Biosynthesis CL(i-12:0/a-25:0/a-25:0/i-13:0) (SMP50834); Cardiolipin Biosynthesis CL(i-12:0/a-25:0/a-25:0/i-14:0) (SMP50835); Cardiolipin Biosynthesis CL(i-12:0/a-25:0/a-25:0/i-15:0) (SMP50836); Cardiolipin Biosynthesis CL(i-12:0/a-25:0/a-25:0/i-16:0) (SMP50837); Cardiolipin Biosynthesis CL(i-12:0/a-25:0/a-25:0/i-17:0) (SMP50838); Cardiolipin Biosynthesis CL(i-12:0/a-25:0/a-25:0/i-18:0) (SMP50839); Cardiolipin Biosynthesis CL(i-12:0/a-25:0/a-25:0/i-19:0) (SMP50840); Cardiolipin Biosynthesis CL(i-12:0/a-25:0/a-25:0/i-20:0) (SMP50841); Cardiolipin Biosynthesis CL(i-12:0/a-25:0/a-25:0/i-21:0) (SMP50842); Cardiolipin Biosynthesis CL(i-12:0/a-25:0/a-25:0/i-22:0) (SMP50843); Cardiolipin Biosynthesis CL(i-12:0/a-25:0/a-25:0/i-24:0) (SMP50844)

Protein: Phosphatidate cytidylyltransferase 2 (gene CDS2, UniProt O95674, HMDBP00746, locus 20p13); also called CDP-DAG synthase 2, CDP-DG synthase 2, CDP-diacylglycerol synthase 2, CDP-diglyceride pyrophosphorylase 2, CDP-diglyceride synthase 2, CDS 2, CTP:phosphatidate cytidylyltransferase 2 (part 51 of 91)